Cardiolipin Biosynthesis CL(12:0/20:0/12:0/20:0) (PW008035)

Organism: Saccharomyces cerevisiae S288C
Source: YMDB

Proteins:
Probable 1-acyl-sn-glycerol-3-phosphate acyltransferase (SLC1, YDL052C, P33333); Glycerol-3-phosphate O-acyltransferase 1 (GPT1, YBL011W, P32784); Glycerol-3-phosphate O-acyltransferase 2 (GPT2, YKR067W, P36148); Lysophospholipid acyltransferase (ALE1, YOR175C, Q08548); CDP-diacylglycerol--glycerol-3-phosphate 3-phosphatidyltransferase (PGS1, YCL004W, P25578); Phosphatidate cytidylyltransferase (CDS1, YBR029C, P38221); Cardiolipin synthase (CRD1, YDL142C, Q07560); Lipase 5 (TGL5, YOR081C, Q12043); Lipase 4 (TGL4, YKR089C, P36165); Phosphatidylglycerophosphatase GEP4, mitochondrial (GEP4, YHR100C, P38812); Taz1p (N1NWI7); Cld1p (N1P9W4); Mitochondrial distribution and morphology protein 35 (MDM35, YKL053C-A, O60200); Mitochondrial distribution and morphology protein 10 (MDM10, YAL010C, P18409); Maintenance of mitochondrial morphology protein 1 (MMM1, YLL006W, P41800); Mitochondrial distribution and morphology protein 34 (MDM34, YGL219C, P53083); Phosphatidate cytidylyltransferase, mitochondrial (TAM41, YGR046W, P53230); Protein UPS1, mitochondrial (UPS1, YLR193C, Q05776); Lysophosphatidic acid:oleoyl-CoA acyltransferase 1 (LOA1, YPR139C, Q06508); Mitochondrial distribution and morphology protein 12 (MDM12, YOL009C, Q92328)

Metabolites:
Coenzyme A; Glycerol 3-phosphate; Pyrophosphate; LPA(16:0/0:0); Cytidine triphosphate; Palmityl-CoA; Dihydroxyacetone phosphate; Cytidine monophosphate; NADPH; NADP; hexadec-2-enoyl-CoA; palmitoyl-CoA; hydron; water; phosphate; PA(16:0/16:1(9Z)); CL(12:0/20:0/12:0/20:0); 1-MLCL(0:0/16:0/16:0/16:0); 2-MLCL(16:0/16:0/16:0/0:0); CDP-DG(12:0/20:0); PA(12:0/20:0); PGP(12:0/20:0); PG(12:0/20:0); Glycerone phosphate

Reactions of these enzymes among the pathway's metabolites:
1. PA(12:0/20:0) + Hydrogen Ion + Cytidine triphosphate => Pyrophosphate + CDP-DG(12:0/20:0); enzyme: Phosphatidate cytidylyltransferase (CDS1), Phosphatidate cytidylyltransferase, mitochondrial (TAM41)
2. CDP-DG(12:0/20:0) + Glycerol 3-phosphate => PGP(12:0/20:0) + Hydrogen Ion + Cytidine monophosphate; enzyme: CDP-diacylglycerol--glycerol-3-phosphate 3-phosphatidyltransferase (PGS1)
3. PGP(12:0/20:0) + Water => Phosphate + PG(12:0/20:0); enzyme: Phosphatidylglycerophosphatase GEP4, mitochondrial (GEP4)
4. PG(12:0/20:0) + CDP-DG(12:0/20:0) => Cytidine monophosphate + Hydrogen Ion + CL(12:0/20:0/12:0/20:0); enzyme: Cardiolipin synthase (CRD1)
5. CL(12:0/20:0/12:0/20:0) => 1-MLCL(0:0/16:0/16:0/16:0); enzyme: Cld1p (N1P9W4)
6. 2-MLCL(16:0/16:0/16:0/0:0) => CL(12:0/20:0/12:0/20:0); enzyme: Taz1p (N1NWI7)